AGORA 1.03 Staphylococcus capitis CR0101: Vitamin B12 metabolism
Organism: Staphylococcus capitis CR0101
10 reactions and 5 genes.

- ATP + Cobinamide + proton <-> Adenosyl cobinamide + triphosphate(5-) in the cytosol. Cobinamide adenyltransferase (EC 2.5.1.17), encoded by unknown gene.
- Adenosyl cobinamide + ATP -> Adenosyl cobinamide phosphate + ADP + proton in the cytosol. Adenosyl cobinamide kinase (EC 2.7.1.156), encoded by g.209242.CDS.2086 or g.209242.CDS.2217.
- Adenosyl cobinamide phosphate + GTP + proton -> Adenosine-GDP-cobinamide + Diphosphate in the cytosol. Adenosyl cobinamide phosphate guanyltransferase (EC 2.7.7.62), encoded by unknown gene.
- Adenosine-GDP-cobinamide + N1-(alpha-D-ribosyl)-5,6-dimethylbenzimidazole -> Adenosylcobalamin + GMP + proton in the cytosol. Adenosylcobalamin 5-phosphate synthase (EC 2.7.8.26), encoded by unknown gene.
- Adenosyl cobinamide + GTP -> Adenosyl cobinamide phosphate + GDP + proton in the cytosol. Adenosyl cobinamide kinase (GTP), encoded by g.209242.CDS.2086 or g.209242.CDS.2217.
- N1-(5-Phospho-alpha-D-ribosyl)-5,6-dimethylbenzimidazole + Water -> hydrogenphosphate + N1-(alpha-D-ribosyl)-5,6-dimethylbenzimidazole in the cytosol. alpha-ribazole 5-phosphate phosphatase (EC 3.1.3.73), encoded by unknown gene.
- S-Adenosyl-L-methionine + Uroporphyrinogen III <-> S-Adenosyl-L-homocysteine + proton + Precorrin 1 in the cytosol. S adenosyl L methionine uroporphyrinogen III C methyltransferase, encoded by g.209242.CDS.2096 or g.209242.CDS.1533.
- S-Adenosyl-L-methionine + Precorrin 1 <-> S-Adenosyl-L-homocysteine + dihydrosirohydrochlorin in the cytosol. S adenosyl L methionine precorrin 1 C methyltransferase, encoded by g.209242.CDS.2096 or g.209242.CDS.1533.
- dihydrosirohydrochlorin + Nicotinamide adenine dinucleotide -> proton + Nicotinamide adenine dinucleotide - reduced + sirohydrochlorin in the cytosol. sirohydrochlorin dehydrogenase (NAD) (EC 1.3.1.76), encoded by unknown gene.
- Fe2+ + sirohydrochlorin -> 3 proton + Siroheme in the cytosol. sirohydrochlorin ferrochelatase (EC 4.99.1.4), encoded by g.209242.CDS.2289.